Pathway: One carbon pool by folate - Mycobacterium tuberculosis UT205
KEGG pathway mtd00670
Organism: Mycobacterium tuberculosis UT205 (Prokaryotes > Bacteria > Actinomycetota > Mycobacterium)
Genes are placed on KEGG's reference pathway by orthology. The organism may not use every step.
Class: Metabolism > Metabolism of cofactors and vitamins

C1-unit interconversion, prokaryotes (module M00140, partly present)
1. Tetrahydrofolate <=> 5,10-Methylenetetrahydrofolate. 5,10-Methylenetetrahydrofolate + Glycine + H2O <=> Tetrahydrofolate + L-Serine (R00945, EC 2.1.2.1). Catalysed by glycine hydroxymethyltransferase: glyA2 (UDA_0070c), glyA1 (UDA_1093).
2. 5,10-Methylenetetrahydrofolate <=> 5,10-Methenyltetrahydrofolate. 5,10-Methylenetetrahydrofolate + NADP+ <=> 5,10-Methenyltetrahydrofolate + NADPH (R01220, EC 1.5.1.5). Catalysed by methylenetetrahydrofolate dehydrogenase (NADP+) / methenyltetrahydrofolate cyclohydrolase: folD (UDA_3356c).
3. 5,10-Methenyltetrahydrofolate <=> 10-Formyltetrahydrofolate. 5,10-Methenyltetrahydrofolate + H2O <=> 10-Formyltetrahydrofolate + H+ (R01655, EC 3.5.4.9). Catalysed by methylenetetrahydrofolate dehydrogenase (NADP+) / methenyltetrahydrofolate cyclohydrolase: folD.
4. 10-Formyltetrahydrofolate <=> Tetrahydrofolate. Reaction R00943. No gene is listed for this step.

Further reactions
5-Methyltetrahydrofolate <=> Tetrahydrofolate. 5-Methyltetrahydrofolate + L-Homocysteine <=> Tetrahydrofolate + L-Methionine (R00946, EC 2.1.1.13). Catalysed by 5-methyltetrahydrofolate--homocysteine methyltransferase: metH (UDA_2124c).
Tetrahydrofolate <=> 5,10-Methylenetetrahydrofolate. [Protein]-S8-aminomethyldihydrolipoyllysine + Tetrahydrofolate <=> Dihydrolipoylprotein + 5,10-Methylenetetrahydrofolate + Ammonia (R04125, EC 2.1.2.10). Catalysed by glycine cleavage system T protein (aminomethyltransferase): gcvT (UDA_2211c).
5,10-Methylenetetrahydrofolate <=> Dihydrofolate. dUMP + 5,10-Methylenetetrahydrofolate <=> Dihydrofolate + dTMP (R02101, EC 2.1.1.45). Catalysed by thymidylate synthase: thyA (UDA_2764c).
Dihydrofolate <=> Tetrahydrofolate. Tetrahydrofolate + NAD+ <=> Dihydrofolate + NADH + H+ (R00936, EC 1.5.1.3). Catalysed by dihydrofolate reductase: dfrA (UDA_2763c).
Dihydrofolate <=> Tetrahydrofolate. Tetrahydrofolate + NADP+ <=> Dihydrofolate + NADPH + H+ (R00939, EC 1.5.1.3). Catalysed by dihydrofolate reductase: dfrA.
5,10-Methylenetetrahydrofolate <=> Tetrahydrofolate. 5,10-Methylenetetrahydrofolate + dUMP + NADPH + H+ <=> Tetrahydrofolate + dTMP + NADP+ (R06613, EC 2.1.1.148). Catalysed by thymidylate synthase (FAD): thyX (UDA_2754c).
5,10-Methenyltetrahydrofolate => Folinic acid. Folinic acid <=> 5,10-Methenyltetrahydrofolate + H2O (R02300, EC 2.1.2.10). Catalysed by glycine cleavage system T protein (aminomethyltransferase): gcvT.
Folinic acid => 5,10-Methenyltetrahydrofolate. ATP + Folinic acid + H+ <=> ADP + Orthophosphate + 5,10-Methenyltetrahydrofolate (R02301, EC 6.3.3.2). Catalysed by 5-formyltetrahydrofolate cyclo-ligase: UDA_0992c.
5,10-Methenyltetrahydrofolate => Tetrahydrofolate. 5'-Phosphoribosylglycinamide + 5,10-Methenyltetrahydrofolate + H2O <=> 5'-Phosphoribosyl-N-formylglycinamide + Tetrahydrofolate (R04326, EC 2.1.2.2). Catalysed by phosphoribosylglycinamide formyltransferase 1: purN (UDA_0956).
10-Formyltetrahydrofolate => Tetrahydrofolate. 10-Formyltetrahydrofolate + H2O <=> Formate + Tetrahydrofolate (R00944, EC 3.5.1.10). Catalysed by formyltetrahydrofolate deformylase: purU (UDA_2964).
10-Formyltetrahydrofolate => Tetrahydrofolate. L-Methionyl-tRNA + 10-Formyltetrahydrofolate <=> Tetrahydrofolate + N-Formylmethionyl-tRNA (R03940, EC 2.1.2.9). Catalysed by methionyl-tRNA formyltransferase: fmt (UDA_1406).
10-Formyltetrahydrofolate <=> Tetrahydrofolate. 10-Formyltetrahydrofolate + 5'-Phosphoribosylglycinamide <=> Tetrahydrofolate + 5'-Phosphoribosyl-N-formylglycinamide (R04325, EC 2.1.2.2). Catalysed by phosphoribosylglycinamide formyltransferase 1: purN.
10-Formyltetrahydrofolate <=> Tetrahydrofolate. 10-Formyltetrahydrofolate + 1-(5'-Phosphoribosyl)-5-amino-4-imidazolecarboxamide <=> Tetrahydrofolate + 1-(5'-Phosphoribosyl)-5-formamido-4-imidazolecarboxamide (R04560, EC 2.1.2.3). Catalysed by phosphoribosylaminoimidazolecarboxamide formyltransferase / IMP cyclohydrolase: purH (UDA_0957).
Folate => Tetrahydrofolate. Tetrahydrofolate + 2 NAD+ <=> Folate + 2 NADH + 2 H+ (R00937, EC 1.5.1.3). Catalysed by dihydrofolate reductase: dfrA.
Folate => Tetrahydrofolate. Tetrahydrofolate + 2 NADP+ <=> Folate + 2 NADPH + 2 H+ (R00940, EC 1.5.1.3). Catalysed by dihydrofolate reductase: dfrA.
Folate <=> Dihydrofolate. Dihydrofolate + NAD+ <=> Folate + NADH + H+ (R02235, EC 1.5.1.3). Catalysed by dihydrofolate reductase: dfrA.
Folate <=> Dihydrofolate. Dihydrofolate + NADP+ <=> Folate + NADPH + H+ (R02236, EC 1.5.1.3). Catalysed by dihydrofolate reductase: dfrA.

Modules complete in this genome
Glycine cleavage system (M00621)
